reduced_model_ZeLa_P6_Bio144 (LewisLabUCSD/iCHO3K): FATTY ACID METABOLISM (part 2 of 7)
Organism: an organism or community that the file does not name
1294 reactions and 130 genes.

reaction | equation | compartment | EC | gene rule | PMID
arachidonoyl-CoA:L-carnitine O-arachidonoyltransferase | c20:4-coa + l-carnitine => CoA + c20:4 carnitine | peroxisome | - | Cpt1a and Cpt2 | -
Acetyl Coenzyme A C-Acyltransferase | CoA + 3-oxo-cis-15-tetracosaenoyl-coa => acetyl-coa + Docosenoyl-CoA | peroxisome | - | LOC100754813 | -
acyl-CoA oxidase (n-9,C22:1) | o2 + Docosenoyl-CoA => hydrogen peroxide + trans,cis-2,13-docosadienoyl-coa | peroxisome | - | Acox1 | -
3-hydroxyacyl-CoA dehydratase (n-9,C22:1) | h2o + trans,cis-2,13-docosadienoyl-coa <=> 3(s)-hydroxy-13cis-docosenoyl-coa | peroxisome | - | Hsd17b4 or Ehhadh | -
3-hydroxyacyl-CoA dehydrogenase (n-9,C22:1) | NAD+ + 3(s)-hydroxy-13cis-docosenoyl-coa => H+ + NADH + 3-oxo-13cis-docosenoyl-coa | peroxisome | - | Hsd17b4 or Ehhadh | -
acetyl-CoA C-acyltransferase (n-9,C22:1) | CoA + 3-oxo-13cis-docosenoyl-coa => acetyl-coa + cis-13-eicosenoyl-coa | peroxisome | - | LOC100754813 or LOC100753943 | -
acyl-CoA oxidase (n-9,C20:1) | o2 + cis-13-eicosenoyl-coa => hydrogen peroxide + trans,cis-2,11-eicosadienoyl-coa | peroxisome | - | Acox1 | -
3-hydroxyacyl-CoA dehydratase (n-9,C20:1) | h2o + trans,cis-2,11-eicosadienoyl-coa <=> 3(s)-hydroxy-11-cis-eicosenoyl-coa | peroxisome | - | Hsd17b4 or Ehhadh | -
3-hydroxyacyl-CoA dehydrogenase (n-9,C20:1) | NAD+ + 3(s)-hydroxy-11-cis-eicosenoyl-coa => H+ + NADH + (11Z)-3-oxoicosa-11-enoyl-CoA | peroxisome | - | Hsd17b4 or Ehhadh | -
acetyl-CoA C-acyltransferase (n-9,C20:1) | CoA + (11Z)-3-oxoicosa-11-enoyl-CoA => acetyl-coa + 9-octadecenoyl coenzyme a | peroxisome | - | LOC100754813 or LOC100753943 | -
peroxisomal acyl-CoA thioesterase (C18:1) | h2o + 9-octadecenoyl coenzyme a => H+ + CoA + octadecenoate (n-c18:1); cis-9-octadecenoate | peroxisome | - | Them5 or LOC100773433 | -
fatty-acid--CoA ligase (n-C18:1) | CoA + atp c10h12n5o13p3 + octadecenoate (n-c18:1); cis-9-octadecenoate => diphosphate + amp c10h12n5o7p + 9-octadecenoyl coenzyme a | peroxisome | - | Acsl1 or Acsl3 or Acsl4 or Acsl5 or Acsl6 or Acsbg1 or Acsbg2 or LOC100773414 | -
Acetyl Coenzyme A C-Acyltransferase | CoA + (11Z)-3-oxoicosa-11-enoyl-CoA => acetyl-coa + octadecenoyl-coa (n-c18:1coa) | peroxisome | - | LOC100754813 | -
Acyl Coenzyme A Oxidase | o2 + octadecenoyl-coa (n-c18:1coa) => hydrogen peroxide + (2E,9Z)-octadecadienoyl-CoA(4-) | peroxisome | - | Acox3 or Acox1 | -
3-hydroxyacyl-CoA dehydratase (n-9,C18:1) | h2o + (2E,9Z)-octadecadienoyl-CoA(4-) <=> (S)-3-hyroxy-(9Z)-octadecenoyl-CoA | peroxisome | - | Hsd17b4 or Ehhadh | -
3-hydroxyacyl-CoA dehydrogenase (n-9,C18:1) | NAD+ + (S)-3-hyroxy-(9Z)-octadecenoyl-CoA => H+ + NADH + 3-oxo-(9Z)-octadecenoyl-CoA | peroxisome | - | Hsd17b4 or Ehhadh | -
acetyl-CoA C-acyltransferase (n-9,C18:1) | CoA + 3-oxo-(9Z)-octadecenoyl-CoA => acetyl-coa + 7z-hexadecenoyl coenzyme a | peroxisome | - | LOC100754813 | -
acyl-CoA oxidase (n-7,C16:1) | o2 + 7z-hexadecenoyl coenzyme a => hydrogen peroxide + trans,cis-hexadeca-2,7-dienoyl coenzyme a | peroxisome | - | Acox1 | -
3-hydroxyacyl-CoA dehydratase (n-7,C16:1) | h2o + trans,cis-hexadeca-2,7-dienoyl coenzyme a <=> (s)-3-hydroxy-7-hexadecenoyl coenzyme a | peroxisome | - | Hsd17b4 or Ehhadh | -
3-hydroxyacyl-CoA dehydrogenase (n-7,C16:1) | NAD+ + (s)-3-hydroxy-7-hexadecenoyl coenzyme a => H+ + NADH + (7Z)-3-oxohexadecenoyl-CoA(4-) | peroxisome | - | Hsd17b4 or Ehhadh | -
acetyl-CoA C-acyltransferase (n-7,C16:1) | CoA + (7Z)-3-oxohexadecenoyl-CoA(4-) => acetyl-coa + (5Z)-tetradecenoyl-CoA(4-) | peroxisome | - | LOC100754813 | -
acyl-CoA oxidase (n-5,C14:1) | o2 + (5Z)-tetradecenoyl-CoA(4-) => hydrogen peroxide + trans,cis-myristo-2,5-dienoyl coenzyme a | peroxisome | - | Acox1 | -
3-hydroxyacyl-CoA dehydratase (n-5,C14:1) | h2o + trans,cis-myristo-2,5-dienoyl coenzyme a <=> (3S,5Z)-3-hydroxytetradec-5-enoyl-CoA(4-) | peroxisome | - | Hsd17b4 or Ehhadh | -
3-hydroxyacyl-CoA dehydrogenase (n-5,C14:1) | NAD+ + (3S,5Z)-3-hydroxytetradec-5-enoyl-CoA(4-) => H+ + NADH + 3-oxomyrist-5-enoyl coenzyme a | peroxisome | - | Hsd17b4 or Ehhadh | -
acetyl-CoA C-acyltransferase (n-5,C14:1) | CoA + 3-oxomyrist-5-enoyl coenzyme a => acetyl-coa + 3Z-dodecenoyl-CoA | peroxisome | - | LOC100754813 | -
Dodecenoyl-CoA isomerase (n-3,C12:1) | trans-dodec-2-enoyl-coa <=> 3Z-dodecenoyl-CoA | peroxisome | - | Eci2 or Ehhadh | -
Enoyl Coenzyme A Hydratase | h2o + (2E,9Z)-octadecadienoyl-CoA(4-) => (s)-3-hydroxy-11-cis-octadecenoyl coenzyme a | peroxisome | - | Ehhadh | -
3-Hydroxyacyl Coenzyme A Dehydrogenase | NAD+ + (s)-3-hydroxy-11-cis-octadecenoyl coenzyme a => H+ + NADH + (11Z)-3-oxooctadecenoyl-CoA | peroxisome | - | Hsd17b4 or Ehhadh | -
Acetyl Coenzyme A C-Acyltransferase | CoA + (11Z)-3-oxooctadecenoyl-CoA => acetyl-coa + hexadec-2-enoyl-CoA | peroxisome | - | LOC100754813 | -
peroxisomal acyl-CoA thioesterase (C16:1) | h2o + hexadec-2-enoyl-CoA => H+ + CoA + hexadecenoate (n-c16:1) (n-7) | peroxisome | - | Them5 or LOC100773433 | -
fatty-acid--CoA ligase (n-C16:1) | CoA + atp c10h12n5o13p3 + hexadecenoate (n-c16:1) (n-7) => diphosphate + amp c10h12n5o7p + hexadec-2-enoyl-CoA | peroxisome | - | Acsl1 or Acsl3 or Acsbg1 or Acsl4 or Acsl6 or LOC100772169 or Acsbg2 or Acsl5 or LOC100773414 or Slc27a3 | -
RE2913X | FAD + hexadec-2-enoyl-CoA <=> FADH2 + trans,cis-hexadeca-2,9-dienoyl coenzyme a | peroxisome | - | Acox1 or Acox3 | -
Enoyl Coenzyme A Hydratase | h2o + trans,cis-hexadeca-2,9-dienoyl coenzyme a <=> (S)-3-hydroxy-(9Z)-hexadecenoyl-CoA | peroxisome | - | Ehhadh | -
3-Hydroxyacyl Coenzyme A Dehydrogenase | NAD+ + (S)-3-hydroxy-(9Z)-hexadecenoyl-CoA <=> H+ + NADH + 3-ketopalmitoleoyl-CoA | peroxisome | - | Hsd17b4 or Ehhadh | -
Acetyl Coenzyme A C-Acyltransferase | CoA + 3-oxo-13cis-docosenoyl-coa => acetyl-coa + 11z-eicosenoyl coenzyme a | peroxisome | - | LOC100754813 | -
Acyl Coenzyme A Oxidase | o2 + 11z-eicosenoyl coenzyme a => hydrogen peroxide + trans,cis-2,11-eicosadienoyl-coa | peroxisome | - | Acox3 or Acox1 | -
3-hydroxyacyl-CoA dehydrogenase (n-C26:0) | NAD+ => H+ + NADH | peroxisome | - | Hsd17b4 or Ehhadh | -
Acetate--CoA ligase | atp c10h12n5o13p3 + 2 H+ + acetate => diphosphate + 5-acetylphosphoadenosine | cytosol | - | Aacs or Acss2 | -
acetyl CoA synthase | CoA + 5-acetylphosphoadenosine => amp c10h12n5o7p + 2 H+ + acetyl-coa | cytosol | - | Aacs or Acss2 | -
acetyl-CoA carboxylase | atp c10h12n5o13p3 + acetyl-coa + bicarbonate => H+ + phosphate + adp c10h12n5o10p2 + malonyl coa c24h33n7o19p3s | cytosol | 6.4.1.2 | Acaca and Acacb | -
fatty-acyl-CoA elongation (n-C20:4CoA) | 3 H+ + 2 NADPH + c20:4-coa + malonyl coa c24h33n7o19p3s => h2o + co2 + 2 NADP+ + CoA + adrenyl coenzyme a | cytosol | - | (Elovl1 or Elovl2 or Elovl4 or Elovl5) and (Hacd1 or Hacd2 or Hacd3 or Hacd4) and Hsd17b12 and Tecr | -
carnitine O-palmitoyltransferase | adrenyl coenzyme a + l-carnitine <=> CoA + Docosa-4,7,10,13,16-pentaenoyl carnitine | cytosol | - | Cpt1c or Cpt1b or Cpt1a | -
transport into the mitochondria (carnitine) | Docosa-4,7,10,13,16-pentaenoyl carnitine [cytosol] => Docosa-4,7,10,13,16-pentaenoyl carnitine [mitochondrion] | several | - | Slc25a20 | -
carnitine transferase | CoA + Docosa-4,7,10,13,16-pentaenoyl carnitine => l-carnitine + adrenyl coenzyme a | mitochondrion | - | Cpt2 | -
acyl-CoA dehydrogenase (n-6,C22:4) | FAD + adrenyl coenzyme a => FADH2 + 2e,7z,10z,13z,16z-docosapentaenoyl-coa | mitochondrion | - | Acadvl | -
3-hydroxyacyl-CoA dehydratase (n-6,C22:4) | h2o + 2e,7z,10z,13z,16z-docosapentaenoyl-coa <=> 3(s)-hydroxy-cis-15-tetracosaenoyl-coa | mitochondrion | - | Hadha | -
3-hydroxyacyl-CoA dehydrogenase (n-6,C22:4) | NAD+ + 3(s)-hydroxy-cis-15-tetracosaenoyl-coa => H+ + NADH + 3-oxo-cis-15-tetracosaenoyl-coa | mitochondrion | - | Hadha | -
acetyl-CoA C-acyltransferase (n-6,C22:4) | CoA + 3-oxo-cis-15-tetracosaenoyl-coa => acetyl-coa + c20:4-coa | mitochondrion | - | Acaa2 or Hadhb | -
acyl-CoA dehydrogenase (n-6,C20:4) | FAD + c20:4-coa => FADH2 + 2-trans-cis,cis,cis,cis-4,8,11,14-eicosapentaenoyl-coa | mitochondrion | - | Acadvl | -
3-hydroxyacyl-CoA dehydratase (n-6,C20:4) | h2o + 2-trans-cis,cis,cis,cis-4,8,11,14-eicosapentaenoyl-coa <=> (S)-3-hyroxy-(5Z,8Z,11Z,14Z)-eicosatetraenoyl-CoA | mitochondrion | - | Hadha | -
3-hydroxyacyl-CoA dehydrogenase (n-6,C20:4) | NAD+ + (S)-3-hyroxy-(5Z,8Z,11Z,14Z)-eicosatetraenoyl-CoA => H+ + NADH + 3-oxo-(5Z,8Z,11Z,14Z)-eicosatetraenoyl-CoA | mitochondrion | - | Hadha | -
acetyl-CoA C-acyltransferase (n-6,C20:4) | CoA + 3-oxo-(5Z,8Z,11Z,14Z)-eicosatetraenoyl-CoA => acetyl-coa + (3Z,6Z,9Z,12Z)-octadecatetraenoyl-CoA | mitochondrion | - | Acaa2 or Hadhb | -
Dodecenoyl-CoA isomerase (n-3,C18:4) | (3Z,6Z,9Z,12Z)-octadecatetraenoyl-CoA <=> (2Z,6Z,9Z,12Z)-octadecatetraenoyl-CoA | mitochondrion | - | Eci2 or Eci1 | -
3-hydroxyacyl-CoA dehydratase (n-6,C18:3) | h2o + (2Z,6Z,9Z,12Z)-octadecatetraenoyl-CoA <=> (S)-3-hydroxy-(6Z,9Z,12Z,15Z)-ocatadecatetraenoyl-CoA | mitochondrion | - | Hadha | -
3-hydroxyacyl-CoA dehydratase (n-3,C18:4) | h2o + (2Z,6Z,9Z,12Z,15Z)-octadecapentenoyl-CoA <=> (S)-3-hydroxy-(6Z,9Z,12Z,15Z)-ocatadecatetraenoyl-CoA | mitochondrion | - | Hadha | -
3-hydroxyacyl-CoA dehydrogenase (n-6,C18:3) | NAD+ + (S)-3-hydroxy-(6Z,9Z,12Z,15Z)-ocatadecatetraenoyl-CoA => H+ + NADH + 3-oxo-(6Z,9Z,12Z,15Z)-ocatadecatetraenoyl-CoA | mitochondrion | - | Hadha | -
Fatty Acid Beta Oxidation (C18:4->C16:3), Mitochondrial | h2o + CoA + NAD+ + (2Z,6Z,9Z,12Z)-octadecatetraenoyl-CoA => acetyl-coa + H+ + NADH + 4,7,10-hexadecatrienoyl coenzyme a | mitochondrion | - | Hadha and Hadhb | -
Fatty Acid Beta Oxidation (C16:3->C16:4), Mitochondrial | FAD + 4,7,10-hexadecatrienoyl coenzyme a => FADH2 + (2Z,4Z,7Z,10Z)-hexadecatetraenoyl-CoA | mitochondrion | - | Acadvl or Acadl | -
Beta oxidation of long chain fatty acid | h2o + CoA + NAD+ + (3Z,6Z,9Z,12Z)-octadecatetraenoyl-CoA => acetyl-coa + H+ + NADH + 4z,7z,10z-hexadecatrienoyl coenzyme a | mitochondrion | - | (Acadl or Acadvl) and Hadha and Hadhb | -
Beta Oxidation of Long Chain Fatty Acid | 9 h2o + 9 CoA + 9 NAD+ + 5 FAD + c20:4-coa => 10 acetyl-coa + 9 H+ + 9 NADH + 5 FADH2 | mitochondrion | - | Acads or Acads or Acadm or Acadm | -
Beta oxidation of long chain fatty acid | h2o + CoA + NAD+ + FAD + c20:4-coa => acetyl-coa + H+ + NADH + FADH2 + (3Z,6Z,9Z,12Z)-octadecatetraenoyl-CoA | mitochondrion | - | (Acadvl or Acadl) and Hadha and Hadhb | -
Acyl Coenzyme A Oxidase | o2 + c20:4-coa => hydrogen peroxide + 2-trans-cis,cis,cis,cis-4,8,11,14-eicosapentaenoyl coenzyme a | mitochondrion | - | Acox1 | -
2, 4-Dienoyl Coenzyme A Reductase (NADPH) | H+ + NADPH + 2-trans-cis,cis,cis,cis-4,8,11,14-eicosapentaenoyl coenzyme a => NADP+ + trans-3-cis-8,11,14-eicosatetraenoyl coenzyme a | mitochondrion | - | Decr1 or Decr2 | -
Dodecenoyl Coenzyme A Isomerase | trans-3-cis-8,11,14-eicosatetraenoyl coenzyme a => (2E,8Z,11Z,14Z)-icosatetraenoyl-CoA(4-) | mitochondrion | - | Ech1 or Eci1 or Eci2 | -
3-hydroxyacyl-CoA dehydratase (n-6,C20:3) | h2o + (2E,8Z,11Z,14Z)-icosatetraenoyl-CoA(4-) <=> 3(s)-hydroxy-dihomo-gama-linolenoyl coenzyme a | mitochondrion | - | Hadha | -
3-hydroxyacyl-CoA dehydrogenase (n-6,C20:3) | NAD+ + 3(s)-hydroxy-dihomo-gama-linolenoyl coenzyme a => H+ + NADH + 3-oxo-dihomo-gama-linolenoyl-coa | mitochondrion | - | Hadha | -
acetyl-CoA C-acyltransferase (n-6,C20:3) | CoA + 3-oxo-dihomo-gama-linolenoyl-coa => acetyl-coa + gamma-linolenoyl-coa | mitochondrion | - | Acaa2 or Hadhb | -
acyl-CoA dehydrogenase (n-6,C18:3) | FAD + gamma-linolenoyl-coa => FADH2 + (2Z,6Z,9Z,12Z)-octadecatetraenoyl-CoA | mitochondrion | - | Acadl or Acadvl or Acad9 | -
Beta oxidation of long chain fatty acid | h2o + CoA + NAD+ + FAD + gamma-linolenoyl-coa => acetyl-coa + H+ + NADH + FADH2 + 4z,7z,10z-hexadecatrienoyl coenzyme a | mitochondrion | - | (Acadl or Acadvl) and Hadha and Hadhb | -
Beta Oxidation of Fatty Acid | 5 h2o + 5 CoA + 5 NAD+ + 2 o2 + gamma-linolenoyl-coa => 5 acetyl-coa + 5 H+ + 5 NADH + 2 hydrogen peroxide + octanoyl-coa (n-c8:0coa) | mitochondrion | - | Acadm or Acads | -
Fatty Acid Beta Oxidation (C18:3->C16:3), Mitochondrial | h2o + CoA + NAD+ + FAD + gamma-linolenoyl-coa => acetyl-coa + H+ + NADH + FADH2 + 4,7,10-hexadecatrienoyl coenzyme a | mitochondrion | - | (Acadl or Acadvl) and Hadha and Hadhb | -
Medium-Chain Acyl Coenzyme A Dehydrogenase | FAD + gamma-linolenoyl-coa => FADH2 + 2e,6z,9z,12z-octadecatetraenoyl coenzyme a | mitochondrion | - | Acadvl or Acadl or Acadm or Acad9 | -
Enoyl Coenzyme A Hydratase | h2o + 2e,6z,9z,12z-octadecatetraenoyl coenzyme a => (S)-3-hydroxy-(6Z,9Z,12Z,15Z)-ocatadecatetraenoyl-CoA | mitochondrion | - | Hadha or Echs1 | -
Dodecenoyl-CoA isomerase (n-3,C22:5) | 2e,7z,10z,13z,16z-docosapentaenoyl-coa <=> (3Z,7Z,10Z,13Z,16Z)-docosapentaenoyl-CoA | mitochondrion | - | Eci2 or Eci1 | -
2,4 Dienoyl-CoA reductase (n-3,C22:5) | H+ + NADPH + (2Z,4Z,7Z,10Z,13Z,16Z)-docosahexaenoyl-CoA <=> NADP+ + (3Z,7Z,10Z,13Z,16Z)-docosapentaenoyl-CoA | mitochondrion | - | Decr1 | -
Beta oxidation of long chain fatty acid | h2o + CoA + NAD+ + FAD + adrenyl coenzyme a => acetyl-coa + H+ + NADH + FADH2 + c20:4-coa | mitochondrion | - | Acadvl and Hadha and Hadhb | -
Enoyl Coenzyme A Hydratase | 10 h2o + 10 CoA + 10 NAD+ + 6 FAD + adrenyl coenzyme a => 11 acetyl-coa + 10 H+ + 10 NADH + 6 FADH2 | mitochondrion | - | Hsd17b10 or Acadvl or Acadl or Acadm or Echs1 or Hadhb or Acaa2 or Acad9 | -
carnitine transferase | CoA + Docosa-4,7,10,13,16-pentaenoyl carnitine => l-carnitine + docosa-4,7,10,13,16-pentaenoyl coenzyme a | mitochondrion | - | Cpt2 | -
acyl-CoA dehydrogenase (n-3,C22:5) | FAD + docosa-4,7,10,13,16-pentaenoyl coenzyme a => FADH2 + (2Z,4Z,7Z,10Z,13Z,16Z)-docosahexaenoyl-CoA | mitochondrion | - | Acadvl | -
Beta oxidation of long chain fatty acid | h2o + CoA + NAD+ + NADPH + FAD + docosa-4,7,10,13,16-pentaenoyl coenzyme a => acetyl-coa + NADH + NADP+ + FADH2 + c20:4-coa | mitochondrion | - | Acadvl and Hadha and Hadhb and Decr1 and (Eci1 or LOC100773350 or Eci2) | -
Beta Oxidation of Fatty Acid | 2 h2o + 2 CoA + 2 NAD+ + docosa-4,7,10,13,16-pentaenoyl coenzyme a => 2 acetyl-coa + 2 H+ + 2 NADH + gamma-linolenoyl-coa | mitochondrion | - | Acadm or Acads | -
Beta Oxidation of Long Chain Fatty Acid | h2o + CoA + NAD+ + o2 + docosa-4,7,10,13,16-pentaenoyl coenzyme a => acetyl-coa + H+ + NADH + hydrogen peroxide + timnodonyl coenzyme a | mitochondrion | - | Acads or Acadm | -
acyl-CoA dehydrogenase (n-3,C20:5) | FAD + timnodonyl coenzyme a => FADH2 + (2Z,5Z,8Z,11Z,14Z,17Z)-eicosahexaenoyl-CoA | mitochondrion | - | Acadvl | -
3-hydroxyacyl-CoA dehydratase (n-3,C20:5) | h2o + (2Z,5Z,8Z,11Z,14Z,17Z)-eicosahexaenoyl-CoA <=> (S)-3-hyroxy-(5Z,8Z,11Z,14Z,17Z)-eicosapentaenoyl-CoA | mitochondrion | - | Hadha | -
3-hydroxyacyl-CoA dehydrogenase (n-3,C20:5) | NAD+ + (S)-3-hyroxy-(5Z,8Z,11Z,14Z,17Z)-eicosapentaenoyl-CoA => H+ + NADH + 3-oxo-(5Z,8Z,11Z,14Z,17Z)-eicosapentaenoyl-CoA | mitochondrion | - | Hadha | -
acetyl-CoA C-acyltransferase (n-3,C20:5) | CoA + 3-oxo-(5Z,8Z,11Z,14Z,17Z)-eicosapentaenoyl-CoA => acetyl-coa + (3z,6z,9z,12z,15z)-octadecapentaenoyl-coa (c18:5 fatty acyl-coa, derived from c20:5) | mitochondrion | - | Acaa2 or Hadhb | -
Dodecenoyl-CoA isomerase (n-3,C18:5) | (2Z,6Z,9Z,12Z,15Z)-octadecapentenoyl-CoA <=> (3z,6z,9z,12z,15z)-octadecapentaenoyl-coa (c18:5 fatty acyl-coa, derived from c20:5) | mitochondrion | - | Eci2 or Eci1 | -
Beta Oxidation of Fatty Acid | h2o + CoA + NAD+ + timnodonyl coenzyme a => acetyl-coa + H+ + NADH + stearidonyl coenzyme a | mitochondrion | - | Acadm or Acads | -
acyl-CoA dehydrogenase (n-3,C18:4) | FAD + stearidonyl coenzyme a => FADH2 + (2Z,6Z,9Z,12Z,15Z)-octadecapentenoyl-CoA | mitochondrion | - | Acadl or Acadvl or Acad9 | -
Fatty Acid Beta Oxidation (C18:4->C16:4), Mitochondrial | h2o + CoA + NAD+ + FAD + stearidonyl coenzyme a => acetyl-coa + H+ + NADH + FADH2 + (4Z,7Z,10Z,13Z)-hexadecatetraenoyl-CoA | mitochondrion | - | (Acadl or Acadvl) and Hadha and Hadhb | -
Beta Oxidation of Fatty Acid | 5 h2o + 5 CoA + 5 NAD+ + FAD + stearidonyl coenzyme a => 5 acetyl-coa + 5 H+ + 5 NADH + FADH2 + octanoyl-coa (n-c8:0coa) | mitochondrion | - | Acadm or Acads | -
Enoyl Coenzyme A Hydratase | 8 h2o + 8 CoA + 8 NAD+ + 4 FAD + stearidonyl coenzyme a => 9 acetyl-coa + 8 H+ + 8 NADH + 4 FADH2 | mitochondrion | - | Hsd17b10 or Acadvl or Acadl or Acadm or Echs1 or Hadhb or Acaa2 or Acad9 | -
Enoyl Coenzyme A Hydratase | 9 h2o + 9 CoA + 9 NAD+ + 4 FAD + timnodonyl coenzyme a => 10 acetyl-coa + 9 H+ + 9 NADH + 4 FADH2 | mitochondrion | - | Hsd17b10 or Acadvl or Acadl or Acadm or Echs1 or Hadhb or Acaa2 or Acad9 | -
Fatty Acid Beta Oxidation (C22:5->C22:6), Mitochondrial | FAD + docosa-4,7,10,13,16-pentaenoyl coenzyme a => FADH2 + 2,4,7,10,13,16-docosahexenoyl coenzyme a | mitochondrion | - | Acadvl | -
Fatty Acid Beta Oxidation (C22:6->C22:5), Mitochondrial | H+ + NADPH + 2,4,7,10,13,16-docosahexenoyl coenzyme a => NADP+ + 3,7,10,13,16-docosapentenoyl coenzyme a | mitochondrion | - | Decr1 | -
Isomerization (C22:5), Mitochondrial | 3,7,10,13,16-docosapentenoyl coenzyme a => 2,7,10,13,16-docosapentenoyl coenzyme a | mitochondrion | - | Eci1 | -
Fatty Acid Beta Oxidation (C22:5->C20:4), Mitochondrial | h2o + CoA + NAD+ + 2,7,10,13,16-docosapentenoyl coenzyme a => acetyl-coa + H+ + NADH + 5,8,11,14-eicosatetraenoyl coenzyme a | mitochondrion | - | Hadha and Hadhb | -
Fatty Acid Beta Oxidation (C20:4->C18:4), Mitochondrial | h2o + CoA + NAD+ + FAD + 5,8,11,14-eicosatetraenoyl coenzyme a => acetyl-coa + H+ + NADH + FADH2 + (3Z,6Z,9Z,12Z)-octadecatetraenoyl-CoA | mitochondrion | - | (Acadvl or Acadl) and Hadha and Hadhb | -
Enoyl Coenzyme A Hydratase | 10 h2o + 10 CoA + 10 NAD+ + 5 FAD + docosa-4,7,10,13,16-pentaenoyl coenzyme a => 11 acetyl-coa + 10 H+ + 10 NADH + 5 FADH2 | mitochondrion | - | Hsd17b10 or Acadvl or Acadl or Acadm or Echs1 or Hadhb or Acaa2 or Acad9 | -
carnitine O-palmitoyltransferase | docosa-4,7,10,13,16-pentaenoyl coenzyme a + l-carnitine <=> CoA + Docosa-4,7,10,13,16-pentaenoyl carnitine | cytosol | - | Cpt1c or Cpt1b or Cpt1a | -
acyl-CoA thioesterase (C22:4) | h2o + adrenyl coenzyme a => H+ + CoA + adrenic acid | cytosol | - | Acot7 or Acot11 or Acot13 or LOC100773433 | -
fatty-acid--CoA ligase | atp c10h12n5o13p3 + CoA + adrenic acid => amp c10h12n5o7p + diphosphate + adrenyl coenzyme a | cytosol | - | Acsl1 or Acsl3 or Slc27a2 or Slc27a2 or Acsl4 or Acsl6 or LOC100772169 or Acsbg2 or Acsl5 or LOC100773414 | -
Very-Long-Chain 3-Oxoacyl Coenzyme A Synthase | H+ + adrenyl coenzyme a + malonyl coa c24h33n7o19p3s => co2 + CoA + 3-oxo-tetracosa-9,12,15,18-all-cis-tetraenoyl-coa | cytosol | - | Elovl5 or Elovl1 or Elovl4 or Elovl3 or Elovl7 or LOC100763438 or Elovl2 | -
RE3154 | H+ + NADPH + 3-oxo-tetracosa-9,12,15,18-all-cis-tetraenoyl-coa <=> NADP+ + 3(s)-hydroxy-tetracosa-12,15,18,21-all-cis-tetraenoyl-coa | cytosol | - | - | -
RE3175 | H+ + NADPH + 3-oxo-tetracosa-12,15,18,21-all-cis-tetraenoyl-coa <=> NADP+ + 3(s)-hydroxy-tetracosa-12,15,18,21-all-cis-tetraenoyl-coa | cytosol | - | - | -
RE3176 | 3(s)-hydroxy-tetracosa-12,15,18,21-all-cis-tetraenoyl-coa <=> h2o + trans,cis,cis,cis,cis-2,12,15,18,21-tetracosapentaenoyl-coa | cytosol | - | - | -
RE3173 | H+ + NADPH + trans,cis,cis,cis,cis-2,12,15,18,21-tetracosapentaenoyl-coa <=> NADP+ + all-cis-12,15,18,21-tetracosatetraenoyl-coa | cytosol | - | - | -
Long-Chain-Fatty-Acid Coenzyme A Ligase | atp c10h12n5o13p3 + CoA + 12z,15z,18z,21z-tetracosatetraenoic acid <=> amp c10h12n5o7p + diphosphate + all-cis-12,15,18,21-tetracosatetraenoyl-coa | cytosol | - | Acsl4 or Acsbg1 or Acsl3 or Acsbg2 or Slc27a2 or Acsl1 or Acsl6 or Acsl5 | -
Palmitoyl Coenzyme A Hydrolase | h2o + all-cis-12,15,18,21-tetracosatetraenoyl-coa => H+ + CoA + 12z,15z,18z,21z-tetracosatetraenoic acid | cytosol | - | LOC100753222 or LOC100753824 or Acot7 or Baat or LOC100756541 or Them5 or Them4 or LOC100772859 or LOC100773433 or LOC118238884 | -
Carnitine O-Palmitoyltransferase | l-carnitine + all-cis-12,15,18,21-tetracosatetraenoyl-coa <=> CoA + 12z,15z,18z,21z-tetracosatetraenoylcarnitine | cytosol | - | Cpt1a or Cpt1c or Cpt1b | -
Very-Long-Chain 3-Oxoacyl Coenzyme A Synthase | H+ + palmitoyl-coa (n-c16:0coa) + malonyl coa c24h33n7o19p3s => co2 + CoA + 3-oxooctadecanoyl-coa(4-) | cytosol | - | LOC100763438 or Elovl1 or Elovl7 | -
RE0581 | H+ + NADPH + 3-oxooctadecanoyl-coa(4-) <=> NADP+ + 3-hydroxyoctadecanoyl-coa(4-) | cytosol | 1.1.1.211, 1.1.1.330 | - | -
Very-Long-Chain (3R)-3-Hydroxyacyl Coenzyme A Dehydratase | 3-hydroxyoctadecanoyl-coa(4-) => h2o + trans-octadec-2-enoyl-coa | cytosol | - | Hacd3 or Higd2a or Hacd1 or Hacd4 or Hacd2 | -
acyl-CoA thioesterase (C18:12) | h2o + trans-octadec-2-enoyl-coa => H+ + CoA + elaidic acid | cytosol | - | Acot7 or Acot11 or Acot13 or Acot12 or Them4 | -
fatty-acid--CoA ligase | atp c10h12n5o13p3 + CoA + elaidic acid => amp c10h12n5o7p + diphosphate + trans-octadec-2-enoyl-coa | cytosol | - | Acsl1 or Acsl3 or Acsbg1 or Acsl4 or Acsl6 or LOC100772169 or Acsbg2 or Acsl5 or LOC100773414 or Slc27a3 | -
carnitine O-palmitoyltransferase | l-carnitine + trans-octadec-2-enoyl-coa <=> CoA + elaidic carnitine | cytosol | - | Cpt1c or Cpt1b or Cpt1a | -
transport into the mitochondria (carnitine) | elaidic carnitine [cytosol] => elaidic carnitine [mitochondrion] | several | - | Slc25a20 | -
carnitine fatty-acyl transferase (elaidic carnitine) | CoA + elaidic carnitine => l-carnitine + trans-octadec-2-enoyl-coa | mitochondrion | - | Cpt2 | -
Beta oxidation fatty acid | h2o + CoA + NAD+ + FAD + trans-octadec-2-enoyl-coa => acetyl-coa + H+ + NADH + FADH2 + 7e-hexadecenoyl coenzyme a | mitochondrion | - | (Acadl or Acadvl) and Hadha and Hadhb | -
Beta oxidation fatty acid | h2o + CoA + NAD+ + FAD + 7e-hexadecenoyl coenzyme a => acetyl-coa + H+ + NADH + FADH2 + (5E)-tetradecenoyl-CoA | mitochondrion | - | (Acadvl or Acadl) and Hadha and Hadhb | -
Beta oxidation fatty acid | h2o + CoA + NAD+ + FAD + (5E)-tetradecenoyl-CoA => acetyl-coa + H+ + NADH + FADH2 + (3e)c12:1 fatty acyl-coa, derived from c18:1 | mitochondrion | - | Acadl and Hadha and Hadhb | -
Beta oxidation fatty acid | h2o + CoA + NAD+ + (3e)c12:1 fatty acyl-coa, derived from c18:1 => acetyl-coa + H+ + NADH + decanoyl-coa (n-c10:0coa) | mitochondrion | - | (Eci1 or LOC100773350 or Eci2) and Hadha and Hadhb | -
3-hydroxyacyl-CoA dehydratase (n-C18:0) | h2o + trans-octadec-2-enoyl-coa <=> 3-hydroxyoctadecanoyl-coa(4-) | mitochondrion | - | Hadha | -
3-hydroxyacyl-CoA dehydrogenase (n-C18:0) | NAD+ + 3-hydroxyoctadecanoyl-coa(4-) => H+ + NADH + 3-oxooctadecanoyl-coa(4-) | mitochondrion | - | Hadha or Hadh | -
acetyl-CoA C-acyltransferase (n-C18:0) | CoA + 3-oxooctadecanoyl-coa(4-) => acetyl-coa + palmitoyl-coa (n-c16:0coa) | mitochondrion | - | Acaa2 or Hadhb | -
Transport of (S)-3-Hydroxyoctadecanoyl Coenzyme A from Mitochondria into the Cytosol | 3-hydroxyoctadecanoyl-coa(4-) [mitochondrion] <=> 3-hydroxyoctadecanoyl-coa(4-) [cytosol] | several | - | Dbi | -
Carnitine O-Palmitoyltransferase | l-carnitine + 9e-octadecenoic acid <=> CoA + elaidic carnitine | cytosol | - | Cpt1a or Cpt1c or Cpt1b | -
Long-Chain-Fatty-Acid Coenzyme A Ligase | atp c10h12n5o13p3 + CoA + elaidic acid <=> amp c10h12n5o7p + diphosphate + 9e-octadecenoic acid | cytosol | - | Acsl4 or Acsbg1 or Acsl3 or Acsbg2 or Slc27a2 or Acsl1 or Acsl6 or Acsl5 | -
Palmitoyl Coenzyme A Hydrolase | h2o + 9e-octadecenoic acid => H+ + CoA + elaidic acid | cytosol | - | LOC100753222 or LOC100753824 or Acot7 or Baat or LOC100756541 or Them5 or Them4 or LOC100772859 or LOC100773433 or LOC118238884 | -
Very-Long-Chain 3-Oxoacyl Coenzyme A Synthase | H+ + malonyl coa c24h33n7o19p3s + docosanoyl coenzyme a => co2 + CoA + 3-oxotetracosanoyl-coa | cytosol | - | Elovl5 or Elovl1 or Elovl4 or Elovl3 or Elovl7 or LOC100763438 or Elovl2 | -
RE0574 | H+ + NADPH + 3-oxotetracosanoyl-coa <=> NADP+ + 3-hydroxytetracosanoyl-coa | cytosol | 1.1.1.330 | - | -
RE0575 | 3-hydroxytetracosanoyl-coa <=> h2o + (2e)-tetracosenoyl-coa | cytosol | - | - | -
RE0576 | H+ + NADPH + (2e)-tetracosenoyl-coa <=> NADP+ + Lignoceroyl coenzyme A | cytosol | - | - | -
Very-Long-Chain 3-Oxoacyl Coenzyme A Synthase | H+ + Lignoceroyl coenzyme A + malonyl coa c24h33n7o19p3s => co2 + CoA + 3-oxohexacosyl coenzyme a | cytosol | - | Elovl5 or Elovl1 or Elovl4 or Elovl3 or Elovl7 or LOC100763438 or Elovl2 | -
Very-Long-Chain 3-Oxoacyl Coenzyme A Reductase | H+ + NADPH + 3-oxohexacosyl coenzyme a => NADP+ + 3-hydroxyhexacosanoyl coenzyme a | cytosol | - | Hsd17b12 | -
Very-Long-Chain (3R)-3-Hydroxyacyl Coenzyme A Dehydratase | 3-hydroxyhexacosanoyl coenzyme a => h2o + (2e)-hexacosenoyl coenzyme a | cytosol | - | Hacd3 or Higd2a or Hacd1 or Hacd4 or Hacd2 | -
Very-Long-Chain Enoyl Coenzyme A Reductase | H+ + NADPH + (2e)-hexacosenoyl coenzyme a => NADP+ + hexacosanoyl coa n c260coa c47h82n7o17p3s | cytosol | - | Tecr or Tecrl | -
fatty-acid--CoA ligase (n-C26:0) | atp c10h12n5o13p3 + CoA + Hexacosanoic acid <=> amp c10h12n5o7p + diphosphate + hexacosanoyl coa n c260coa c47h82n7o17p3s | cytosol | - | Slc27a5 | -
carnitine O-palmitoyltransferase | l-carnitine + hexacosanoyl coa n c260coa c47h82n7o17p3s <=> CoA + hexacosanoyl carnitine | cytosol | - | Cpt1c or Cpt1b or Cpt1a | -
transport into the mitochondria (carnitine) | hexacosanoyl carnitine [cytosol] => hexacosanoyl carnitine [mitochondrion] | several | - | Slc25a20 | -
carnitine transferase | CoA + hexacosanoyl carnitine => l-carnitine + hexacosanoyl-coa (n-c26:0coa) | mitochondrion | - | Cpt2 | -
Palmitoyl Coenzyme A Hydrolase | h2o + hexacosanoyl coa n c260coa c47h82n7o17p3s => H+ + CoA + Hexacosanoic acid | cytosol | - | LOC100753222 or LOC100753824 or Acot7 or Baat or LOC100756541 or Them5 or Them4 or LOC100772859 or LOC100773433 or LOC118238884 | -
carnitine O-palmitoyltransferase | l-carnitine + Lignoceroyl coenzyme A <=> CoA + Tetracosanoyl-carnitine | cytosol | - | Cpt1c or Cpt1b or Cpt1a | -
transport into the mitochondria (carnitine) | Tetracosanoyl-carnitine [cytosol] => Tetracosanoyl-carnitine [mitochondrion] | several | - | Slc25a20 | -
transport into the mitochondria (carnitine) | CoA + Tetracosanoyl-carnitine => l-carnitine + Lignoceroyl coenzyme A | mitochondrion | - | Cpt2 | -
RE0579 | h2o + Lignoceroyl coenzyme A <=> CoA + H+ + lignocerate; tetracosanoic acid | mitochondrion | - | LOC100772859 or Acot7 | -
acyl-CoA thioesterase (C24:0) | h2o + Lignoceroyl coenzyme A => H+ + CoA + lignoceric acid | cytosol | - | Acot7 or Acot11 or Acot13 or LOC100773433 or Acot6 | -
fatty-acid--CoA ligase | atp c10h12n5o13p3 + CoA + lignoceric acid => amp c10h12n5o7p + diphosphate + Lignoceroyl coenzyme A | cytosol | - | Acsf3 or Slc27a1 or Acsbg2 or LOC100773414 or Slc27a2 or Slc27a3 or Slc27a4 or Slc27a5 or Slc27a6 | -
Very-Long-Chain 3-Oxoacyl Coenzyme A Synthase | H+ + malonyl coa c24h33n7o19p3s + heptadecanoyl coa => co2 + CoA + 3-oxononadecanoyl coenzyme a | cytosol | - | Elovl5 or Elovl1 or Elovl4 or Elovl3 or Elovl7 or LOC100763438 or Elovl2 | -
Very-Long-Chain 3-Oxoacyl Coenzyme A Reductase | H+ + NADPH + 3-oxononadecanoyl coenzyme a => NADP+ + 3-hydroxynonadecanoyl coenzyme a | cytosol | - | Hsd17b12 | -
Very-Long-Chain (3R)-3-Hydroxyacyl Coenzyme A Dehydratase | 3-hydroxynonadecanoyl coenzyme a => h2o + (2e)-nonadecenoyl coenzyme a | cytosol | - | Hacd3 or Higd2a or Hacd1 or Hacd4 or Hacd2 | -
Very-Long-Chain Enoyl Coenzyme A Reductase | H+ + NADPH + (2e)-nonadecenoyl coenzyme a => NADP+ + nonadecanoyl coenzyme a | cytosol | - | Tecr or Tecrl | -
Long-Chain-Fatty-Acid Coenzyme A Ligase | atp c10h12n5o13p3 + CoA + nonadecanoic acid <=> amp c10h12n5o7p + diphosphate + nonadecanoyl coenzyme a | cytosol | - | Acsl4 or Acsbg1 or Acsl3 or Acsbg2 or Slc27a2 or Acsl1 or Acsl6 or Acsl5 | -
Palmitoyl Coenzyme A Hydrolase | h2o + nonadecanoyl coenzyme a => H+ + CoA + nonadecanoic acid | cytosol | - | LOC100753222 or LOC100753824 or Acot7 or Baat or LOC100756541 or Them5 or Them4 or LOC100772859 or LOC100773433 or LOC118238884 | -
Very-Long-Chain 3-Oxoacyl Coenzyme A Synthase | H+ + malonyl coa c24h33n7o19p3s + nonadecanoyl coenzyme a => co2 + CoA + 3-oxoheneicosanoyl coenzyme a | cytosol | - | Elovl5 or Elovl1 or Elovl4 or Elovl3 or Elovl7 or LOC100763438 or Elovl2 | -
Very-Long-Chain 3-Oxoacyl Coenzyme A Reductase | H+ + NADPH + 3-oxoheneicosanoyl coenzyme a => NADP+ + 3-hydroxyheneicosanoyl coenzyme a | cytosol | - | Hsd17b12 | -
Very-Long-Chain (3R)-3-Hydroxyacyl Coenzyme A Dehydratase | 3-hydroxyheneicosanoyl coenzyme a => h2o + (2e)-heneicosenoyl coenzyme a | cytosol | - | Hacd3 or Higd2a or Hacd1 or Hacd4 or Hacd2 | -
Very-Long-Chain Enoyl Coenzyme A Reductase | H+ + NADPH + (2e)-heneicosenoyl coenzyme a => NADP+ + heneicosanoyl coenzyme a | cytosol | - | Tecr or Tecrl | -
Long-Chain-Fatty-Acid Coenzyme A Ligase | atp c10h12n5o13p3 + CoA + heneicosanoic acid <=> amp c10h12n5o7p + diphosphate + heneicosanoyl coenzyme a | cytosol | - | Acsl4 or Acsbg1 or Acsl3 or Acsbg2 or Slc27a2 or Acsl1 or Acsl6 or Acsl5 | -
Palmitoyl Coenzyme A Hydrolase | h2o + heneicosanoyl coenzyme a => H+ + CoA + heneicosanoic acid | cytosol | - | LOC100753222 or LOC100753824 or Acot7 or Baat or LOC100756541 or Them5 or Them4 or LOC100772859 or LOC100773433 or LOC118238884 | -
Carnitine O-Palmitoyltransferase | CoA + heneicosanoylcarnitine <=> l-carnitine + heneicosanoyl coenzyme a | cytosol | - | Cpt1a or Cpt1c or Cpt1b | -
carnitine transferase | arachidyl coenzyme a + l-carnitine <=> CoA + arachidyl carnitine | cytosol | - | Cpt1c or Cpt1b or Cpt1a | -
transport into the mitochondria (carnitine) | arachidyl carnitine [cytosol] => arachidyl carnitine [mitochondrion] | several | - | Slc25a20 | -
carnitine transferase | CoA + arachidyl carnitine => l-carnitine + arachidyl coenzyme a | mitochondrion | - | Cpt2 | -
Beta oxidation of long chain fatty acid | h2o + CoA + NAD+ + FAD + arachidyl coenzyme a => acetyl-coa + H+ + NADH + FADH2 + stearoyl-coa (n-c18:0coa) | mitochondrion | - | Acadm or Acadl or (Acadvl and Hadha and Hadhb and Decr1 and Eci1) or LOC100773350 or Eci2 | -
Beta oxidation of long chain fatty acid | h2o + CoA + NAD+ + FAD + stearoyl-coa (n-c18:0coa) => acetyl-coa + H+ + NADH + FADH2 + palmitoyl-coa (n-c16:0coa) | mitochondrion | - | Acadl and (Echs1 or Hadh or Hadha) and (Acaa2 or Hadhb) | -
Fatty Acid Beta Oxidation (C18->C18Oh), Mitochondrial | h2o + FAD + stearoyl-coa (n-c18:0coa) => FADH2 + 3-hydroxyoctadecanoyl-coa(4-) | mitochondrion | - | (Acadl or Acadvl) and Hadha | -
acyl-CoA dehydrogenase (n-C18:0) | FAD + stearoyl-coa (n-c18:0coa) => FADH2 + trans-octadec-2-enoyl-coa | mitochondrion | - | Acadm or Acadl or Acadvl or Acad9 | -
mitochondrial acyl-CoA thioesterase (C18:0) | h2o + stearoyl-coa (n-c18:0coa) => CoA + H+ + octadecanoate (n-c18:0) | mitochondrion | 3.1.2.2 | Acot7 or Acot12 or Acot9 or Acot13 | -
acyl-CoA dehydrogenase (n-C20:0) | FAD + arachidyl coenzyme a => FADH2 + trans-2-icosenoyl-CoA(4-) | mitochondrion | - | Acadm or Acadl or Acadvl or Acad9 | -
3-hydroxyacyl-CoA dehydratase (n-C20:0) | h2o + trans-2-icosenoyl-CoA(4-) <=> 3-hydroxyeicosanoyl-coa (4-) | mitochondrion | - | Hadha | -
3-hydroxyacyl-CoA dehydrogenase (n-C20:0) | NAD+ + 3-hydroxyeicosanoyl-coa (4-) => H+ + NADH + 3-oxoicosanoyl-coa(4-) | mitochondrion | - | Hadha or Hadh | -
acetyl-CoA C-acyltransferase (n-C20:0) | CoA + 3-oxoicosanoyl-coa(4-) => acetyl-coa + stearoyl-coa (n-c18:0coa) | mitochondrion | - | Acaa2 or Hadhb | -
RE0577 | h2o + arachidyl coenzyme a <=> CoA + H+ + arachidate | mitochondrion | - | LOC100772859 or Acot7 | -
Production of Dodecanoylcarnitine | l-carnitine + dodecanoyl-coa (n-c12:0coa) <=> CoA + Lauroylcarnitine | cytosol | - | Cpt1a or Cpt1b or Cpt1c | -
production of Palmitoylcarnitine | l-carnitine + palmitoyl-coa (n-c16:0coa) <=> CoA + L-Palmitoylcarnitine | cytosol | 2.3.1.21 | Cpt1c or Cpt1b or Cpt1a | -
C160 transport into the mitochondria | L-Palmitoylcarnitine [cytosol] => L-Palmitoylcarnitine [mitochondrion] | several | - | Slc25a20 | -
Palmitoyl-CoA:L-carnitine O-palmitoyltransferase Fatty acid metabolism EC:2.3.1.21 | l-carnitine + hexadec-2-enoyl-CoA <=> CoA + Hexadecenoyl carnitine | cytosol | - | Cpt1c or Cpt1b or Cpt1a | -
C161 transport into the mitochondria | Hexadecenoyl carnitine [cytosol] => Hexadecenoyl carnitine [mitochondrion] | several | - | Slc25a20 | -
transport of Hexadecenoyl-CoA into mitochondrial matrix | CoA + Hexadecenoyl carnitine => l-carnitine + hexadec-2-enoyl-CoA | mitochondrion | - | Cpt2 | -
acyl-CoA dehydrogenase (n-9,C16:1) | FAD + hexadec-2-enoyl-CoA <=> FADH2 + trans,cis-hexadeca-2,9-dienoyl coenzyme a | mitochondrion | - | Acadm or Acadl or Acadvl or Acad9 | -
3-hydroxyacyl-CoA dehydratase (n-9,C16:1) | h2o + trans,cis-hexadeca-2,9-dienoyl coenzyme a <=> (S)-3-hydroxy-(9Z)-hexadecenoyl-CoA | mitochondrion | - | Echs1 or Hadha or Ehhadh | -
3-hydroxyacyl-CoA dehydrogenase (n-9,C16:1) | NAD+ + (S)-3-hydroxy-(9Z)-hexadecenoyl-CoA <=> H+ + NADH + 3-ketopalmitoleoyl-CoA | mitochondrion | - | Hadha or Ehhadh or Hadh or Hsd17b10 or Hadhb | -
mitochondrial acyl-CoA thioesterase (C16:1) | h2o + hexadec-2-enoyl-CoA => CoA + H+ + hexadecenoate (n-c16:1) | mitochondrion | - | Acot7 or Acot9 or Acot13 or Them4 or Them5 or Acot11 | -
Long-Chain-Fatty-Acid- Coenzyme A Ligase | CoA + atp c10h12n5o13p3 + hexadecenoate (n-c16:1) => amp c10h12n5o7p + diphosphate + hexadec-2-enoyl-CoA | mitochondrion | - | Acsl3 | -
Beta oxidation fatty acid | h2o + CoA + NAD+ + hexadec-2-enoyl-CoA => acetyl-coa + H+ + NADH + tetradecanoyl-coa (n-c14:0coa) | mitochondrion | - | Hadha and Hadhb | -
carnitine O-palmitoyltransferase | l-carnitine + trans-hexadec-2-enoyl-coa <=> CoA + trans-hexadec-2-enoyl carnitine | cytosol | - | Cpt1c or Cpt1b or Cpt1a | -
C161 transport into the mitochondria | trans-hexadec-2-enoyl carnitine [cytosol] => trans-hexadec-2-enoyl carnitine [mitochondrion] | several | - | Slc25a20 | -
C161 transport into the mitochondria | CoA + trans-hexadec-2-enoyl carnitine => l-carnitine + trans-hexadec-2-enoyl-coa | mitochondrion | - | Cpt2 | -
Carnitine O-Palmitoyltransferase | l-carnitine + 7z-hexadecenoyl coenzyme a <=> CoA + trans-hexadec-2-enoyl carnitine | cytosol | - | Cpt1a or Cpt1c or Cpt1b | -